One subsystem of Path2Models BMID000000142648, a genome-scale metabolic model of Fibrobacter succinogenes (strain ATCC 19169 / S85): 15 reactions and 12 genes.
The model assigns no subsystems; reactions are grouped by the KEGG pathway of their KEGG reaction, so a group may be only a fragment of its pathway. Arrows are two-way because the pipeline did not curate directions.

- H(+) + pyruvate + D-glyceraldehyde 3-phosphate ⇌ CO(2) + 1-deoxy-D-xylulose 5-phosphate(2-) in the intracellular. 1-Deoxy-D-xylulose-5-phosphate pyruvate-lyase (carboxylating) (EC 2.2.1.7), encoded by FSU_2136 or FSU_3301.
- H(+) + NADPH + 1-deoxy-D-xylulose 5-phosphate(2-) ⇌ 2-C-methyl-D-erythritol 4-phosphate(2-) + NADP(+) in the intracellular. 1-Deoxy-D-xylulose-5-phosphate isomeroreductase (EC 1.1.1.267), encoded by FSU_2359.
- H(+) + diphosphate(3-) + 4-CDP-2-C-methyl-D-erythritol(2-) ⇌ H(+) + 2-C-methyl-D-erythritol 4-phosphate(2-) + CTP(3-) in the intracellular. CTP: 2-C-Methyl-D-erythritol 4-phosphate cytidylyltransferase (EC 2.7.7.60), encoded by FSU_0691 or FSU_1426.
- Dimethylallyl diphosphate + H2O + NADP(+) ⇌ H(+) + NADPH + 1-hydroxy-2-methyl-2-(E)-butenyl 4-diphosphate in the intracellular. dimethyallyl diphosphate:NADP+ oxidoreductase (EC 1.17.1.2), encoded by FSU_2459.
- H(+) + 2-C-methyl-D-erythritol 2,4-cyclic diphosphate(2-) + 2 reduced ferredoxin ⇌ 2 oxidized ferredoxin + H2O + 1-hydroxy-2-methyl-2-(E)-butenyl 4-diphosphate in the intracellular. (E)-4-hydroxy-3-methylbut-2-en-1-yl-diphosphate:oxidized ferredoxin oxidoreductase (hydrating) (EC 1.17.7.1), encoded by FSU_2949.
- Dimethylallyl diphosphate + H2O + NAD(+) ⇌ H(+) + NADH(2-) + 1-hydroxy-2-methyl-2-(E)-butenyl 4-diphosphate in the intracellular. R08210 (EC 1.17.1.2), encoded by FSU_2459.
- H2O + NADP(+) + Isopentenyl diphosphate ⇌ H(+) + NADPH + 1-hydroxy-2-methyl-2-(E)-butenyl 4-diphosphate in the intracellular. isopentenyl-diphosphate:NAD(P)+ oxidoreductase (EC 1.17.1.2), encoded by FSU_2459.
- H2O + NAD(+) + Isopentenyl diphosphate ⇌ H(+) + NADH(2-) + 1-hydroxy-2-methyl-2-(E)-butenyl 4-diphosphate in the intracellular. isopentenyl-diphosphate:NAD+ oxidoreductase (EC 1.17.1.2), encoded by FSU_2459.
- H(+) + 4-CDP-2-C-methyl-D-erythritol 2-phosphate + ADP ⇌ 4-CDP-2-C-methyl-D-erythritol(2-) + ATP in the intracellular. ATP:4-(Cytidine 5'-diphospho)-2-C-methyl-D-erythritol 2-phosphotransferase (EC 2.7.1.148), encoded by FSU_3001.
- 4-CDP-2-C-methyl-D-erythritol 2-phosphate ⇌ 2-C-methyl-D-erythritol 2,4-cyclic diphosphate(2-) + CMP in the intracellular. 2-Phospho-4-(cytidine 5'-diphospho)-2-C-methyl-D-erythritol CMP-lyase (cyclizing) (EC 4.6.1.12), encoded by FSU_2677.
- Dimethylallyl diphosphate + Isopentenyl diphosphate ⇌ Geranyl diphosphate + diphosphate(3-) in the intracellular. GPPSYN-RXN (EC 2.5.1.1, 2.5.1.10, 2.5.1.29), encoded by FSU_2135.
- Geranyl diphosphate + Isopentenyl diphosphate ⇌ diphosphate(3-) + Farnesyl diphosphate in the intracellular. Geranyl-diphosphate:isopentenyl-diphosphate geranyltrans-transferase (EC 2.5.1.1, 2.5.1.10, 2.5.1.29), encoded by FSU_2135.
- Farnesyl diphosphate + 8 Isopentenyl diphosphate ⇌ 8 diphosphate(3-) + Undecaprenyl diphosphate in the intracellular. (2E,6E)-farnesyl-diphosphate:isopentenyl-diphosphate cistransferase (adding 8 isopentenyl units) (EC 2.5.1.31), encoded by FSU_2354.
- Farnesyl diphosphate + Isopentenyl diphosphate ⇌ diphosphate(3-) + Geranylgeranyl diphosphate in the intracellular. trans,trans-Farnesyl-diphosphate:isopentenyl-diphosphate farnesyltranstransferase (EC 2.5.1.29), encoded by FSU_2135.
- Farnesyl diphosphate + 5 Isopentenyl diphosphate ⇌ 5 diphosphate(3-) + all-trans-Octaprenyl diphosphate in the intracellular. (2E,6E)-farnesyl-diphosphate:isopentenyl-diphosphate farnesyltranstransferase (adding 5 isopentenyl units) (EC 2.5.1.90), encoded by FSU_1299.

Genes: FSU_2136, FSU_3301, FSU_2359, FSU_0691, FSU_1426, FSU_3001, FSU_2677, FSU_2949, FSU_2459, FSU_2135, FSU_2354, FSU_1299

Subsystem: Terpenoid backbone biosynthesis